Mergem of Model Exported from COBRA Toolbox translated to bigg (mergem v1.1.0) (felipeg210303/GEMcompare): Transport, Outer Membrane Porin
Organism: an organism or community that the file does not name
22 reactions and 1 gene.
The model file names no subsystems; reactions are grouped by the subsystem or pathway that their identifiers have in BiGG, VMH, KEGG or MetaCyc, so a group may be only a fragment of its pathway.

1. 1,5-Diaminopentane exchange (DAPtex)
   1,5-Diaminopentane =>  (extracellular space)
   Genes: EX

2. 2,3-diaminopropionate exchange (23DAPPAtex)
   2,3-diaminopropionate =>  (extracellular space)
   Genes: EX

3. 3-GMP exchange (R_3GMPtex)
   Guanosine 3 phosphate =>  (extracellular space)
   Genes: EX

4. Agmatine exchange (AGMtex)
   Agmatine =>  (extracellular space)
   Genes: EX

5. Arbutin exchange (ARBTtex)
   Arbutin =>  (cytoplasm)
   Genes: EX

6. Cellobiose exchange (R_CLBtpp)
   Cellobiose =>  (extracellular space)
   Genes: EX

7. L Cystine exchange (CYSItex)
   L Cystine =>  (extracellular space)
   Genes: EX

8. Ethanesulfonate exchange (ETHSO3tex)
   Ethanesulfonate =>  (extracellular space)
   Genes: EX

9. D-Fructuronate exchange (FRUURtex)
   D-Fructuronate =>  (extracellular space)
   Genes: EX

10. Fumarate exchange (R_FUMtex)
   Fumarate =>  (extracellular space)
   Genes: EX

11. Sn-Glycero-3-phosphoethanolamine exchange (G3PEtex)
   Sn-Glycero-3-phosphoethanolamine =>  (extracellular space)
   Genes: EX

12. Alpha-D-Galactose 1-phosphate exchange (R_GAL1Ptex)
   Alpha-D-Galactose 1-phosphate =>  (extracellular space)
   Genes: EX

13. D-Galactarate exchange (GALCTtex)
   D Galactarate =>  (extracellular space)
   Genes: EX

14. Glycine betaine exchange (R_GLYBtex)
   Glycine betaine =>  (extracellular space)
   Genes: EX

15. Isethionic acid exchange (R_ISETACtex)
   Isethionic acid =>  (extracellular space)
   Genes: EX

16. L-Lyxose exchange (LYXtex)
   L-Lyxose =>  (extracellular space)
   Genes: EX

17. D-Mannose 6-phosphate exchange (R_MAN6Ptex)
   D-Mannose 6-phosphate =>  (extracellular space)
   Genes: EX

18. Methanesulfonate exchange (MSO3tex)
   Methanesulfonate =>  (extracellular space)
   Genes: EX

19. Phosphoenolpyruvate exchange (PEPtex)
   Phosphoenolpyruvate =>  (extracellular space)
   Genes: EX

20. O-Phospho-L-serine exchange (PSERtex)
   O-Phospho-L-serine =>  (extracellular space)
   Genes: EX

21. Sucrose exchange (SUCRtex)
   Sucrose =>  (extracellular space)
   Genes: EX

22. L-Threonine exchange (R_THRtex)
   L-Threonine =>  (extracellular space)
   Genes: EX